One subsystem of Path2Models BMID000000141367, a genome-scale metabolic model of Methanobrevibacter ruminantium (strain ATCC 35063 / DSM 1093 / JCM 13430 / M1): 10 reactions and 20 genes.
The model assigns no subsystems; reactions are grouped by the KEGG pathway of their KEGG reaction, so a group may be only a fragment of its pathway. Arrows are two-way because the pipeline did not curate directions.

- ATP + 5-phosphoribosyl diphosphate <-> diphosphate(3-) + 1-(5-phospho-D-ribosyl)-ATP in the intracellular. 1-(5-phospho-D-ribosyl)-ATP:diphosphate phospho-alpha-D-ribosyl-transferase (EC 2.4.2.17), encoded by hisG or MetaCyc_GHDG_10_MONOMER or MetaCyc_GHDG_1085_MONOMER.
- H(+) + diphosphate(3-) + 1-(5-phosphoribosyl)-5'-AMP <-> 1-(5-phospho-D-ribosyl)-ATP + H2O in the intracellular. Phosphoribosyl-ATP pyrophosphohydrolase (EC 3.6.1.31), encoded by hisE or MetaCyc_GHDG_2090_MONOMER.
- 3-(imidazol-4-yl)-2-oxopropyl phosphate(2-) + L-glutamate <-> L-histidinol phosphate(1-) + 2-oxoglutarate in the intracellular. 5-Amino-2-oxopentanoate:2-oxoglutarate aminotransferase (EC 2.6.1.9), encoded by hisC or MetaCyc_GHDG_477_MONOMER or MetaCyc_GHDG_530_MONOMER.
- L-histidinol(1+) + phosphate <-> L-histidinol phosphate(1-) + H2O in the intracellular. L-Histidinol-phosphate phosphohydrolase (EC 3.1.3.15), encoded by MetaCyc_GHDG_2203_MONOMER.
- 3-(imidazol-4-yl)-2-oxopropyl phosphate(2-) + H2O <-> D-erythro-1-(imidazol-4-yl)glycerol 3-phosphate(2-) in the intracellular. D-erythro-1-(Imidazol-4-yl)glycerol 3-phosphate hydro-lyase (EC 4.2.1.19), encoded by hisB or MetaCyc_GHDG_2203_MONOMER.
- H(+) + D-erythro-1-(imidazol-4-yl)glycerol 3-phosphate(2-) + 5-amino-1-(5-phospho-D-ribosyl)imidazole-4-carboxamide(2-) + L-glutamate <-> 5-[(5-phospho-1-deoxy-D-ribulos-1-ylimino)methylamino]-1-(5-phospho-D-ribosyl)imidazole-4-carboxamide + L-glutamine zwitterion in the intracellular. R04558 (EC 2.4.2.-, 4.1.3.-), encoded by hisF or hisH or MetaCyc_GHDG_1764_MONOMER.
- 1-(5-phospho-D-ribosyl)-5-[(5-phospho-D-ribosylamino)methylideneamino]imidazole-4-carboxamide(4-) <-> 5-[(5-phospho-1-deoxy-D-ribulos-1-ylimino)methylamino]-1-(5-phospho-D-ribosyl)imidazole-4-carboxamide in the intracellular. N-(5'-Phospho-D-ribosylformimino)-5-amino-1- (5''-phospho-D-ribosyl)-4-imidazolecarboxamide ketol-isomerase (EC 5.3.1.16), encoded by MRU_RS06690 or hisA or MetaCyc_GHDG_1371_MONOMER or MetaCyc_GHDG_1764_MONOMER.
- 1-(5-phospho-D-ribosyl)-5-[(5-phospho-D-ribosylamino)methylideneamino]imidazole-4-carboxamide(4-) <-> 1-(5-phosphoribosyl)-5'-AMP + H2O in the intracellular. 1-(5-phospho-D-ribosyl)-AMP 1,6-hydrolase (EC 3.5.4.19), encoded by hisI or MetaCyc_GHDG_1283_MONOMER.
- H2O + L-histidinal + NAD(+) <-> 2 H(+) + NADH(2-) + L-histidine zwitterion in the intracellular. L-histidinal:NAD+ oxidoreductase (EC 1.1.1.23), encoded by hisD or MetaCyc_GHDG_1050_MONOMER.
- H(+) + NADH(2-) + L-histidinal <-> L-histidinol(1+) + NAD(+) in the intracellular. L-Histidinol:NAD+ oxidoreductase (EC 1.1.1.23), encoded by hisD or MetaCyc_GHDG_1050_MONOMER.

Subsystem: Histidine metabolism